One subsystem of Lactobacillus delbrueckii subsp. lactis strain CNRZ333 (Tjmoutinho/Lactobacillus), a genome-scale metabolic model of Lactobacillus delbrueckii subsp. lactis: 5 reactions and 2 genes.
The model file names no subsystems; reactions are grouped by the subsystem or pathway that their identifiers have in BiGG, VMH, KEGG or MetaCyc, so a group may be only a fragment of its pathway.

- CO2 + 5-Hydroxykynurenamine ⇌ H+ + 5-Hydroxykynurenine in the cytosol. 5-Hydroxykynurenamine decarboxy-lyase (EC 4.1.1.28), encoded by 29397_._9_._peg_._1723.
- L-Tryptophan + H+ → CO2 + Tryptamine in the cytosol. L-Tryptophan decarboxy-lyase (EC 4.1.1.105, 4.1.1.28), encoded by 29397_._9_._peg_._1723.
- H2O + NADP + 5-(2'-Formylethyl)-4,6-dihydroxypicolinate ⇌ NADPH + 2 H+ + 5-(2'-Carboxyethyl)-4,6-dihydroxypicolinate in the cytosol. rxn03366 (EC 1.2.1.-), encoded by 29397_._9_._peg_._1357.
- H2O + NAD + 5-(2'-Formylethyl)-4,6-dihydroxypicolinate ⇌ NADH + 2 H+ + 5-(2'-Carboxyethyl)-4,6-dihydroxypicolinate in the cytosol. rxn03365 (EC 1.2.1.-), encoded by 29397_._9_._peg_._1357.
- H+ + 5-Hydroxy-L-tryptophan ⇌ CO2 + Serotonin in the cytosol. 5-Hydroxy-L-tryptophan decarboxy-lyase (EC 4.1.1.28), encoded by 29397_._9_._peg_._1723.

Subsystem: Tryptophan metabolism